model1 (rafaefarrukh/BSc_Thesis): genome-scale metabolic model of an organism or community that the file does not name
File model_3.xml in the GitHub repository rafaefarrukh/BSc_Thesis.

The model has 1963 reactions, 1257 metabolites and 1152 genes. Metabolites by compartment: cytosol 818, extracellular space 257, periplasm 182.
The model file names no subsystems; reactions are grouped by the subsystem or pathway that their identifiers have in BiGG, VMH, KEGG or MetaCyc, so a group may be only a fragment of its pathway.

Subsystems (reactions, genes):
- Exchange and demand reactions: 255, 0
- Transport: 161, 197
- Transport, Inner Membrane: 131, 106
- Nucleotide Salvage Pathway: 103, 86
- Alternate Carbon Metabolism: 91, 94
- Cofactor and Prosthetic Group Biosynthesis: 89, 108
- Transport, Outer Membrane Porin: 78, 2
- Glycerophospholipid metabolism: 57, 13
- Inorganic Ion Transport and Metabolism: 42, 26
- Cell Envelope Biosynthesis: 40, 29
- Transport, extracellular: 37, 54
- Arginine and proline metabolism: 34, 46
- Transport, Outer Membrane: 33, 1
- Membrane Lipid Metabolism: 32, 21
- Amino Acid Metabolism: 32, 11
- Amino acids and related molecules: 28, 26
- Murein Recycling: 27, 17
- Methionine Metabolism: 27, 28
- Lipids: 24, 25
- Glycolysis / Gluconeogenesis: 23, 38
- Transport, ABC system: 22, 4
- Purine and Pyrimidine Biosynthesis: 21, 28
- Valine, leucine, and isoleucine metabolism: 20, 18
- Tyrosine, Tryptophan, and Phenylalanine Metabolism: 20, 24
- Nucleotide Metabolism: 19, 11
- Alternate Carbon and Nitrogen source, Dipeptide Metabolism: 18, 2
- Cofactor and Prosthetic Group Metabolism: 17, 25
- Carbohydrates and related molecules: 17, 18
- Reactions with no subsystem: 17, 11
- Threonine and Lysine Metabolism: 16, 22
- Murein Biosynthesis: 15, 9
- Nucleotides and nucleic acids: 14, 9
- Folate Metabolism: 14, 19
- Citric Acid Cycle: 13, 18
- Glycine and Serine Metabolism: 12, 15
- ATP-driven transport: 12, 14
- Pentose phosphate pathway: 12, 12
- Pyruvate metabolism: 11, 12
- Cysteine Metabolism: 11, 22
- Oxidative Phosphorylation: 11, 15
- Xenobiotic tolerance: 11, 4
- Carbohydrate Metabolism: 10, 10
- Histidine metabolism: 10, 14
- Butanoate metabolism: 9, 11
- Valine, leucine and isoleucine degradation: 9, 20
- Fatty acid synthesis: 9, 8
- Starch and sucrose metabolism: 8, 8
- Cell wall: 8, 10
- Alanine and Aspartate Metabolism: 7, 10
- Nitrogen metabolism: 7, 5
- Glutamate metabolism: 7, 10
- Secondary transporters: 6, 4
- Fatty Acid Degradation: 6, 9
- Anaplerotic Reactions: 6, 7
- Energy Production and Conversion: 5, 7
- Coenzymes and prosthetic groups: 5, 5
- Lysine metabolism: 5, 1
- Purine metabolism: 5, 7
- Membrane bioenergetics: 5, 14
- Central Metabolism: 4, 7
- Tyrosine metabolism: 4, 3
- Other Amino Acid Metabolism: 4, 3
- Glycerolipid metabolism: 4, 9
- Redox Metabolism: 4, 5
- Methylglyoxal Metabolism: 4, 13
- Glycine, serine and threonine metabolism: 4, 9
- Aromatic Compound degradation: 4, 2
- Heavy Metal Tolerance: 4, 1
- Pyrimidine metabolism: 4, 3
- Fructose and mannose metabolism: 3, 2
- Riboflavin metabolism: 3, 3
- Lysine biosynthesis: 3, 2
- Transport of unknown mechanism: 3, 0
- Iron uptake and metabolism: 3, 0
- Folate biosynthesis: 3, 2
- Cell Wall/Membrane/Envelope Metabolism: 3, 2
- NAD Metabolism: 3, 4
- Fatty acid activation: 3, 4
- Fatty Acid Metabolism: 3, 1
- Glyoxylate and dicarboxylate metabolism: 3, 6
- Glutathione metabolism: 3, 2
- PHAs Metabolism: 3, 1
- 1 2 Propanediol Catabolism: 2, 1
- Vitamins and Cofactor Biosynthesis: 2, 2
- Propanoate metabolism: 2, 3
- Nucleotides: 2, 1
- Phenylalanine, tyrosine and tryptophan biosynthesis: 2, 3
- Sulfur metabolism: 2, 2
- Alternate Carbon and Nitrogen source, Amines and Polyamines Metabolism: 2, 2
- ROS Detoxification: 2, 7
- PEP-dependent transporter: 2, 6
- Cysteine and methionine metabolism: 2, 1
- Phenylacetyl-CoA pathway: 2, 2
- Inositol Metabolism: 2, 3
- Transport, solvent extrusion: 2, 1
- Phosphate and sulfur: 2, 0
- Galactose metabolism: 2, 2
- Alternate Carbon, Ascorbate and Aldarate Metabolism: 2, 1
- Lipid Metabolism: 2, 1
- Glyoxylate Metabolism: 2, 2
- Channel-type facilitator: 2, 9
- Biomass and maintenance functions: 2, 2
- TCA cycle: 2, 6
- Phenylalanine metabolism: 2, 4
- Phosphonate and phosphate metabolism: 2, 1
- Thiamine metabolism: 2, 1
- Alternate Carbon: 1, 1
- Ubiquinone and other terpenoid-quinone biosynthesis: 1, 1
- Benzoate degradation: 1, 1
- Urea cycle and metabolism of amino groups: 1, 1
- Aromatic Acid Breakdown: 1, 2
- Alternate Carbon and Nitrogen source, Hydroxy proline metabolism: 1, 0
- Vitamins & Cofactor Biosynthesis: 1, 1
- Alternate Carbon, Butanediol Metabolism: 1, 4
- aminophosphonate metabolism: 1, 1
- Purine metabolism (De novo): 1, 2
- IMP Biosynthesis: 1, 1
- Stickland Reaction: 1, 1
- Tryptophan metabolism: 1, 2
- Alanine, aspartate and glutamate metabolism: 1, 1
- Lysine degradation: 1, 1
- Alternate Carbon and Nitrogen source, Ectoine Metabolism: 1, 1
- Energy Metabolism: 1, 3
- Methane metabolism: 1, 1
- Respiratory chain: 1, 0
- Teichoic acid biosynthesis: 1, 1
- One carbon pool by folate: 1, 1
- Amino acid metabolism: Alanine, Aspartate and Glutamate metabolism: 1, 1
- Calvin cycle/Pentose phosphate pathway: 1, 1
- Terpenoid backbone biosynthesis: 1, 1
- Fatty acid elongation: 1, 8
- Nicotinate and nicotinamide metabolism: 1, 1
- beta-Alanine metabolism: 1, 2
- Other: 1, 0
- NO3 transport: 1, 0
- Photorespiration/Glyoxylate Degredation: 1, 1
- Vitamin B6 metabolism: 1, 0
- Gluconeogenesis: 1, 1
- Amino acid metabolism: Proline and Arginine metabolism: 1, 1
- Translation: 1, 0
- Tetrahydrobiopterin: 1, 1
- Glycogen and sucrose metabolism: 1, 1
- Oxidoreduction of electron transfer metabolites: 1, 1
- Aminosugar metabolism: 1, 2
- Peptidoglycan Metabolism: 1, 0
- UREA CYCLE: 1, 1
- PHB byosynthesis: 1, 0
- Intracellular source/sink: 1, 0

Biomass reaction Biomass reaction: 0.000223 10-Formyltetrahydrofolate + 0.513689 L-Alanine + 0.000223 S-Adenosyl-L-methionine + 0.295792 L-Arginine + 0.241055 L-Asparagine + 0.241055 L-Aspartate + 54.1248 ATP + 0.005205 Calcium + 0.005205 Chloride + 0.000576 Coenzyme A + 0.0001 Co2+ + 0.133508 CTP + 0.000709 Copper + 0.09158 L-Cysteine + 0.026166 DATP + 0.027017 DCTP + 0.027017 DGTP + 0.026166 DTTP + 0.000223 Flavin adenine dinucleotide oxidized + 0.006715 Fe2+ + 0.007808 Iron (Fe3+) + 0.26316 L-Glutamine + 0.26316 L-Glutamate + 0.612638 Glycine + 0.001 Glycerol teichoic acid n45 unlinked unsubstituted + 0.001 Glycerol teichoic acid n45 unlinked D ala substituted + 0.001 Glycerol teichoic acid n45 unlinked glucose substituted + 0.215096 GTP + 48.6015 H2O + 0.094738 L-Histidine + 0.290529 L-Isoleucine + 0.195193 Potassium + 0.450531 L-Leucine + 5e-05 Lipoteichoic acid n24 linked glucose substituted + 5e-05 Lipoteichoic acid n24 linked N acetyl D glucosamine + 5e-05 Lipoteichoic acid n24 linked D alanine substituted + 5e-05 Lipoteichoic acid n24 linked unsubstituted + 0.343161 L-Lysine + 0.153686 L-Methionine + 0.008675 Magnesium + 0.000223 5,10-Methylenetetrahydrofolate + 0.000691 Manganese + 0.0001 Menaquinol 8 + 0.001831 Nicotinamide adenine dinucleotide + 0.000447 Nicotinamide adenine dinucleotide phosphate + 0.01 Peptidoglycan subunit of Bacillus subtilis + 0.185265 L-Phenylalanine + 0.221055 L-Proline + 0.000223 Pyridoxal 5'-phosphate + 0.000223 Riboflavin C17H20N4O6 + 0.215792 L-Serine + 0.004338 Sulfate + 0.000223 5,6,7,8-Tetrahydrofolate + 0.000223 Thiamine diphosphate + 0.253687 L-Threonine + 0.056843 L-Tryptophan + 0.137896 L-Tyrosine + 0.144104 UTP + 0.423162 L-Valine + 0.000341 Zinc => 53.95 ADP + 53.95 H+ + 53.9457 Phosphate + 0.773903 Diphosphate